One subsystem of 1293598.4 (emmamglass/ProbioticsAndWomensHealth), a genome-scale metabolic model of Lacticaseibacillus saniviri JCM 17471 = DSM 24301: 8 reactions and 5 genes.
The model file names no subsystems; reactions are grouped by the subsystem or pathway that their identifiers have in BiGG, VMH, KEGG or MetaCyc, so a group may be only a fragment of its pathway.
The model names genes by KEGG entries, such as vei:Veis_0353. These are probably homologs, not this organism's own genes.

1. Indole Acetamide Hydrolase, EC 3.5.1.4
   Indole-3-acetamide + H2O => Indoleacetate + NH3  (cytosol)
   Genes: vei:Veis_0353 or lagg:B0E33_10030

2. Hydorogen-peroxide:hydrogen-peroxide oxidoreductase, EC 1.11.1.21, 1.11.1.6
   2 3-Hydroxyanthranilate + 4 O2 => 2 O2- + Cinnavalininate + 2 H2O2 + 2 H+  (cytosol)
   Genes: bast:BAST_0262

3. Aryl-formylamine amidohydrolase, EC 3.5.1.9
   5-Hydroxy-N-formylkynurenine + H2O <=> 5-Hydroxykynurenine + Formate + H+  (cytosol)
   Genes: sphb:EP837_03059

4. Arylformamidase, EC 3.5.1.9
   N-Formylkynurenine + H2O <=> L-Kynurenine + Formate + H+  (cytosol)
   Genes: sphb:EP837_03059

5. N-Formylanthranilate amidohydrolase, EC 3.5.1.9
   Formylanthranilate + H2O <=> Formate + H+ + Anthranilate  (cytosol)
   Genes: sphb:EP837_03059

6. L-Kynurenine hydrolase, EC 3.7.1.3
   L-Kynurenine + H2O => L-Alanine + H+ + Anthranilate  (cytosol)

7. Acetyl-CoA:aralkylamine N-acetyltransferase, EC 2.3.1.87
   Serotonin + Acetyl-CoA => N-Acetylserotonin + CoA + H+  (cytosol)
   Genes: sff:FOB90_08355

8. L-tryptophan:oxygen 2,3-oxidoreductase (decyclizing), EC 1.13.11.11, 1.13.11.52
   L-Tryptophan + O2 => N-Formylkynurenine  (cytosol)

Subsystem: Tryptophan metabolism